One subsystem of SRR9220658.asm1 (Gibbons-Lab/2021_microbiome_course_data), a genome-scale metabolic model of an organism or community that the file does not name: 3 reactions and 1 gene.
The model file names no subsystems; reactions are grouped by the subsystem or pathway that their identifiers have in BiGG, VMH, KEGG or MetaCyc, so a group may be only a fragment of its pathway.

reaction | equation | compartment | EC | gene rule | PMID
2 aminoethylphosphonate pyruvate transaminase | 2-Aminoethylphosphonate + Pyruvate <=> L-Alanine + Phosphonoacetaldehyde + H+ | cytosol | - | - | -
Phosphonoaldehyde dehydrogenase   NADH | NADH + O2 + Phosphonoacetaldehyde <=> H2O + NAD+ + Phosphonoacetate | cytosol | - | - | -
Phosphonoacetate hydrolase | H2O + Phosphonoacetate => Acetate + Phosphate | cytosol | - | k141_169_98 | -

Subsystem: Phosphonate and phosphinate metabolism